mitocore_updated_15_04 (prashantbajpai/metabolic-model-of-mitochondria): Squalene and cholesterol synthesis
Organism: Homo sapiens
3 reactions.
The model file names no subsystems; reactions are grouped by the subsystem or pathway that their identifiers have in BiGG, VMH, KEGG or MetaCyc, so a group may be only a fragment of its pathway.

reaction | equation | compartment | EC | gene rule | PMID
Mevalonate Kinase (ATP) Cytosol | ATP + mev_R → R 5 Phosphomevalonate C6H10O7P + ADP + H | cytosol | - | - | -
Phosphomevalonate Kinase, Cytosol | R 5 Phosphomevalonate C6H10O7P + ATP → R 5 Diphosphomevalonate C6H10O10P2 + ADP | cytosol | - | - | -
Diphosphomevalonate Decarboxylase, Cytosol | R 5 Diphosphomevalonate C6H10O10P2 + ATP → ADP + CO2 + Isopentenyl diphosphate + Orthophosphate | cytosol | - | - | -